Cardiolipin Biosynthesis CL(a-13:0/i-22:0/i-24:0/a-17:0) (SMP0048785, PW049693)

Organism: Homo sapiens
Category: Disease

Summary
Cardiolipin (CL) is an important component of the inner mitochondrial membrane where it constitutes about 20% of the total lipid composition. It is essential for the optimal function of numerous enzymes that are involved in mitochondrial energy metabolism. (Wikipedia) Cardiolipin biosynthesis occurs mainly in the mitochondria, but there also exists an alternative synthesis route for CDP-diacylglycerol that takes place in the endoplasmic reticulum. This second route may supplement this pathway. All membrane-localized enzymes are coloured dark green in the image. First, dihydroxyacetone phosphate (or glycerone phosphate) from glycolysis is used by the cytosolic enzyme glycerol-3-phosphate dehydrogenase [NAD(+)] to synthesize sn-glycerol 3-phosphate. Second, the mitochondrial outer membrane enzyme glycerol-3-phosphate acyltransferase esterifies an acyl-group to the sn-1 position of sn-glycerol 3-phosphate to form 1-acyl-sn-glycerol 3-phosphate (lysophosphatidic acid or LPA). Third, the enzyme 1-acyl-sn-glycerol-3-phosphate acyltransferase converts LPA into phosphatidic acid (PA or 1,2-diacyl-sn-glycerol 3-phosphate) by esterifying an acyl-group to the sn-2 position of the glycerol backbone. PA is then transferred to the inner mitochondrial membrane to continue cardiolipin synthesis. Fourth, magnesium-dependent phosphatidate cytidylyltransferase catalyzes the conversion of PA into CDP-diacylglycerol. Fifth, CDP-diacylglycerol--glycerol-3-phosphate 3-phosphatidyltransferase synthesizes phosphatidylglycerophosphate (PGP). Sixth, phosphatidylglycerophosphatase and protein-tyrosine phosphatase dephosphorylates PGP to form phosphatidylglycerol (PG). Last, cardiolipin synthase catalyzes the synthesis of cardiolipin by transferring a phosphatidyl group from a second CDP-diacylglycerol to PG. It requires a divalent metal cation cofactor. Newly synthesized cardiolipins undergo remodeling, a process carried out by the enzyme tafazzin. A mutated tafazzin gene disrupts this post-synthetic remodeling and causes Barth syndrome (BTHS), an X-linked human disease (PMID: 16973164). BTHS patients seem to lack acyl specificity and consequently, many potential cardiolipin species can exist (PMID: 16226238).

Steps
1. NADH + Dihydroxyacetone phosphate + Hydrogen Ion => NAD + Glycerol 3-phosphate; catalysed by Glycerol-3-phosphate dehydrogenase [NAD(+)], cytoplasmic (GPD1)
2. Anteisotridecanoyl-CoA + Glycerol 3-phosphate => Coenzyme A + LPA(a-13:0/0:0); catalysed by Glycerol-3-phosphate acyltransferase 1, mitochondrial (GPAM)
3. LPA(a-13:0/0:0) + Isodocosanoyl-CoA => Coenzyme A + PA(a-13:0/i-22:0); catalysed by 1-acyl-sn-glycerol-3-phosphate acyltransferase epsilon (AGPAT5)
4. Cytidine triphosphate + PA(a-13:0/i-22:0) => CDP-DG(a-13:0/i-22:0) + Pyrophosphate; catalysed by Phosphatidate cytidylyltransferase 2 (CDS2); EC 2.7.7.41
5. CDP-DG(a-13:0/i-22:0) + Glycerol 3-phosphate => PGP(a-13:0/i-22:0) + Cytidine monophosphate; catalysed by CDP-diacylglycerol--glycerol-3-phosphate 3-phosphatidyltransferase, mitochondrial (PGS1); EC 2.7.8.5
6. PGP(a-13:0/i-22:0) + Water => PG(a-13:0/i-22:0) + Phosphate; catalysed by Phosphatidylglycerophosphatase and protein-tyrosine phosphatase 1 (PTPMT1)
7. CDP-DG(i-24:0/a-17:0) + PG(a-13:0/i-22:0) => Cytidine monophosphate + CL(a-13:0/i-22:0/i-24:0/a-17:0); catalysed by Cardiolipin synthase (CRLS1)

Linked pathways
Glycolysis via Dihydroxyacetone phosphate

Proteins
Phosphatidate cytidylyltransferase 2 (CDS2, O95674); Cardiolipin synthase (CRLS1, Q9UJA2); CDP-diacylglycerol--glycerol-3-phosphate 3-phosphatidyltransferase, mitochondrial (PGS1, Q32NB8); Glycerol-3-phosphate acyltransferase 1, mitochondrial (GPAM, Q9HCL2); Glycerol-3-phosphate dehydrogenase [NAD(+)], cytoplasmic (GPD1, P21695); Phosphatidylglycerophosphatase and protein-tyrosine phosphatase 1 (PTPMT1, Q8WUK0); 1-acyl-sn-glycerol-3-phosphate acyltransferase epsilon (AGPAT5, Q9NUQ2)

Metabolites
Anteisotridecanoyl-CoA; CDP-DG(a-13:0/i-22:0); CDP-DG(i-24:0/a-17:0); CL(a-13:0/i-22:0/i-24:0/a-17:0); Coenzyme A; Cytidine monophosphate; Cytidine triphosphate; Dihydroxyacetone phosphate; Glycerol 3-phosphate; Hydrogen Ion; Isodocosanoyl-CoA; LPA(a-13:0/0:0); NAD; NADH; PA(a-13:0/i-22:0); PG(a-13:0/i-22:0); PGP(a-13:0/i-22:0); Phosphate; Pyrophosphate; Water

References
PMID 16678169, PMID 21173190, PMID 22409430, PMID 18238778, PMID 16460752, PMID 24549054, PMID 7772607, PMID 14702039, PMID 17974005